Lactobacillus rhamnosus strain 389_LRHA (Tjmoutinho/Lactobacillus): Reactions with no subsystem (part 1 of 3)
Organism: Lacticaseibacillus rhamnosus
301 reactions and 436 genes.

reaction | equation | compartment | EC | gene rule | PMID
N-Acyl-L-aspartate amidohydrolase | H2O + N-Acyl-L-aspartate ⇌ L-Aspartate + Carboxylic acid | cytosol | 3.5.1.15 | 47715__SBML_DOTgSBML_DOT__peg_._5445 or 47715__SBML_DOTgSBML_DOT__peg_._6061 | -
aminopeptidase | H2O + gly-asp-L ⇌ Glycine + L-Aspartate | cytosol | 3.4.13.18 | (47715__SBML_DOTgSBML_DOT__peg_._3734 or 47715__SBML_DOTgSBML_DOT__peg_._4168) or (47715__SBML_DOTgSBML_DOT__peg_._1113 or 47715__SBML_DOTgSBML_DOT__peg_._1647 or 47715__SBML_DOTgSBML_DOT__peg_._2405 or 47715__SBML_DOTgSBML_DOT__peg_._399) | -
Gly-Phe aminopeptidase | H2O + Gly-Phe ⇌ Glycine + L-Phenylalanine | cytosol | 3.4.11.2 | (47715__SBML_DOTgSBML_DOT__peg_._3734 or 47715__SBML_DOTgSBML_DOT__peg_._4168) or (47715__SBML_DOTgSBML_DOT__peg_._1113 or 47715__SBML_DOTgSBML_DOT__peg_._1647 or 47715__SBML_DOTgSBML_DOT__peg_._2405 or 47715__SBML_DOTgSBML_DOT__peg_._399) | -
aminopeptidase | H2O + L-alanylglycine ⇌ Glycine + L-Alanine | cytosol | 3.4.13.18 | (47715__SBML_DOTgSBML_DOT__peg_._3734 or 47715__SBML_DOTgSBML_DOT__peg_._4168) or (47715__SBML_DOTgSBML_DOT__peg_._1113 or 47715__SBML_DOTgSBML_DOT__peg_._1647 or 47715__SBML_DOTgSBML_DOT__peg_._2405 or 47715__SBML_DOTgSBML_DOT__peg_._399) | -
Gly-Try aminopeptidase | H2O + Gly-Tyr ⇌ Glycine + L-Tyrosine | cytosol | 3.4.11.2 | (47715__SBML_DOTgSBML_DOT__peg_._3734 or 47715__SBML_DOTgSBML_DOT__peg_._4168) or (47715__SBML_DOTgSBML_DOT__peg_._1113 or 47715__SBML_DOTgSBML_DOT__peg_._1647 or 47715__SBML_DOTgSBML_DOT__peg_._2405 or 47715__SBML_DOTgSBML_DOT__peg_._399) | -
aminopeptidase | H2O + Gly-Gln ⇌ Glycine + L-Glutamine | cytosol | 3.4.13.18 | (47715__SBML_DOTgSBML_DOT__peg_._3734 or 47715__SBML_DOTgSBML_DOT__peg_._4168) or (47715__SBML_DOTgSBML_DOT__peg_._1113 or 47715__SBML_DOTgSBML_DOT__peg_._1647 or 47715__SBML_DOTgSBML_DOT__peg_._2405 or 47715__SBML_DOTgSBML_DOT__peg_._399) | -
Gly-Cys aminopeptidase | H2O + Gly-Cys ⇌ Glycine + L-Cysteine | cytosol | 3.4.11.2 | (47715__SBML_DOTgSBML_DOT__peg_._3734 or 47715__SBML_DOTgSBML_DOT__peg_._4168) or (47715__SBML_DOTgSBML_DOT__peg_._1113 or 47715__SBML_DOTgSBML_DOT__peg_._1647 or 47715__SBML_DOTgSBML_DOT__peg_._2405 or 47715__SBML_DOTgSBML_DOT__peg_._399) | -
methionyl aminopeptidase | H2O + gly-glu-L ⇌ L-Glutamate + Glycine | cytosol | - | (47715__SBML_DOTgSBML_DOT__peg_._3734 or 47715__SBML_DOTgSBML_DOT__peg_._4168) or (47715__SBML_DOTgSBML_DOT__peg_._1113 or 47715__SBML_DOTgSBML_DOT__peg_._1647 or 47715__SBML_DOTgSBML_DOT__peg_._2405 or 47715__SBML_DOTgSBML_DOT__peg_._399) | -
10-Formyltetrahydrofolate:L-glutamate ligase (ADP-forming) | ATP + L-Glutamate + 10-Formyltetrahydrofolate → ADP + Phosphate + H+ + 10-Formyl-THF-L-glutamate | cytosol | 6.3.2.12, 6.3.2.17 | (47715__SBML_DOTgSBML_DOT__peg_._5245 or 47715__SBML_DOTgSBML_DOT__peg_._5643 or 47715__SBML_DOTgSBML_DOT__peg_._916) and (47715__SBML_DOTgSBML_DOT__peg_._5245 or 47715__SBML_DOTgSBML_DOT__peg_._5643 or 47715__SBML_DOTgSBML_DOT__peg_._916) | -
methionyl aminopeptidase | H2O + ala-L-glu-L ⇌ L-Glutamate + L-Alanine | cytosol | - | (47715__SBML_DOTgSBML_DOT__peg_._3734 or 47715__SBML_DOTgSBML_DOT__peg_._4168) or (47715__SBML_DOTgSBML_DOT__peg_._1113 or 47715__SBML_DOTgSBML_DOT__peg_._1647 or 47715__SBML_DOTgSBML_DOT__peg_._2405 or 47715__SBML_DOTgSBML_DOT__peg_._399) | -
4-Hydroxy-L-glutamate:2-oxoglutarate aminotransferase | 2-Oxoglutarate + 4-Hydroxy-L-glutamate ⇌ L-Glutamate + 4-Hydroxy-2-oxoglutarate | cytosol | 2.6.1.23 | 47715__SBML_DOTgSBML_DOT__peg_._1114 or 47715__SBML_DOTgSBML_DOT__peg_._2404 or 47715__SBML_DOTgSBML_DOT__peg_._33 or 47715__SBML_DOTgSBML_DOT__peg_._3325 | -
gamma-glutamyltranspeptidase family protein | L-Glutamate + H+ + L-3-Cyanoalanine → H2O + CO2 + gamma-Glutamyl-3-aminopropiononitrile | cytosol | 2.3.2.2 | 47715__SBML_DOTgSBML_DOT__peg_._4405 | -
ATP:L-glutamate 1-phosphotransferase | ATP + L-Glutamate + H+ ⇌ ADP + L-Glutamyl 1-phosphate | cytosol | 2.7.2.13 | 47715__SBML_DOTgSBML_DOT__peg_._2897 or 47715__SBML_DOTgSBML_DOT__peg_._4956 | -
GramPositiveBiomass auto biomass | 41.2914 ATP + 0.00793966 NAD + 0.00793966 NADP + 0.00793966 CoA + 0.00793966 FAD + 0.00793966 Pyridoxal phosphate + 0.00793966 S-Adenosyl-L-methionine + 0.261005 L-Glutamate + 0.00793966 Heme + 0.00793966 Mn2+ + 0.409331 Glycine + 0.00793966 Zn2+ + 0.267561 L-Alanine + 0.0424026 GTP + 0.323695 L-Lysine + 0.148326 L-Aspartate + 0.00793966 GSH + 0.00793966 Sulfate + 0.193398 L-Arginine + 0.0261242 CTP + 0.261005 L-Glutamine + 0.216753 L-Serine + 0.00793966 TPP + 0.00793966 Cu2+ + 0.113498 L-Methionine + 0.0282247 UTP + 0.00793966 Ca2+ + 0.0544956 L-Tryptophan + 0.176189 L-Phenylalanine + 41.257 H+ + 0.11104 L-Tyrosine + 0.056954 L-Cysteine + 0.00793966 Tetrahydrofolate + 0.00793966 Cl- + 0.34746 L-Leucine + 0.0141492 dATP + 0.00793966 Putrescine + 0.0819482 L-Histidine + 0.161028 L-Proline + 0.148326 L-Asparagine + 0.00793966 Co2+ + 0.307716 L-Valine + 0.186842 L-Threonine + 0.00793966 Calomide + 0.00793966 10-Formyltetrahydrofolate + 0.00793966 K+ + 0.00793966 Riboflavin + 0.0127249 dGTP + 0.00793966 Mg + 0.00793966 Spermidine + 0.270429 L-Isoleucine + 0.00793966 5-Methyltetrahydrofolate + 0.0127249 dCTP + 0.0141492 TTP + 0.00793966 Siroheme + 0.00180606 Bactoprenyl diphosphate + 0.00793966 Fe2+ + 0.00793966 fe3 + 0.00180606 tcam + 0.00793966 ACP + 0.00793966 2-Demethylmenaquinone 8 + 0.00793966 Menaquinone 8 + 0.00858713 phosphatidylethanolamine dioctadecanoyl + 0.00858713 Phosphatidylglycerol dioctadecanoyl + 0.00793966 Ubiquinone-8 + 0.00180606 Peptidoglycan polymer (n subunits) + 0.00180606 glycerol teichoic acid (n=45), linked, unsubstituted + 0.00180606 glycerol teichoic acid (n=45), linked, D-ala substituted + 0.00180606 glycerol teichoic acid (n=45), linked, glucose substituted + 0.00858713 Diisoheptadecanoylphosphatidylethanolamine + 0.00858713 Dianteisoheptadecanoylphosphatidylethanolamine + 0.00858713 Diisoheptadecanoylphosphatidylglycerol + 0.00858713 Dianteisoheptadecanoylphosphatidylglycerol + 0.00180606 Stearoyllipoteichoic acid (n=24), linked, unsubstituted + 0.00180606 Isoheptadecanoyllipoteichoic acid (n=24), linked, unsubstituted + 0.00180606 Anteisoheptadecanoyllipoteichoic acid (n=24), linked, unsubstituted + 0.00180606 Stearoyllipoteichoic acid (n=24), linked, glucose substituted + 0.00180606 Isoheptadecanoyllipoteichoic acid (n=24), linked, glucose substituted + 0.00180606 Anteisoheptadecanoyllipoteichoic acid (n=24), linked, glucose substituted + 0.00180606 Stearoyllipoteichoic acid (n=24), linked, N-acetyl-D-glucosamine + 0.00180606 Isoheptadecanoyllipoteichoic acid (n=24), linked, N-acetyl-D-glucosamine + 0.00180606 Anteisoheptadecanoyllipoteichoic acid (n=24), linked, N-acetyl-D-glucosamine + 0.00180606 Stearoyllipoteichoic acid (n=24), linked, D-alanine substituted + 0.00180606 Isoheptadecanoyllipoteichoic acid (n=24), linked, D-alanine substituted + 0.00180606 Anteisoheptadecanoyllipoteichoic acid (n=24), linked, D-alanine substituted + 0.00858713 Stearoylcardiolipin (B. subtilis) + 0.00858713 Isoheptadecanoylcardiolipin (B. subtilis) + 0.00858713 Anteisoheptadecanoylcardiolipin (B. subtilis) + Protein biosynthesis + DNA replication + RNA transcription → 45.354 H2O + 41.257 ADP + 41.2491 Phosphate + 0.184894 PPi + 0.00793966 Dimethylbenzimidazole + 0.00793966 Cobinamide + Biomass + 0.00793966 apo-ACP + 0.00722423 Peptidoglycan polymer (n-1 subunits) | cytosol | - | - | -
Peptidoglycan subunit synthesis | Undecaprenyl-diphospho-N-acetylmuramoyl--N-acetylglucosamine-L-ala-D-glu-meso-2-6-diaminopimeloyl-D-ala-D-ala + Peptidoglycan polymer (n-1 subunits) ⇌ Bactoprenyl diphosphate + Peptidoglycan polymer (n subunits) | cytosol | - | 47715__SBML_DOTgSBML_DOT__peg_._1272 or 47715__SBML_DOTgSBML_DOT__peg_._2651 or 47715__SBML_DOTgSBML_DOT__peg_._2867 or 47715__SBML_DOTgSBML_DOT__peg_._3320 or 47715__SBML_DOTgSBML_DOT__peg_._38 or 47715__SBML_DOTgSBML_DOT__peg_._6122 or 47715__SBML_DOTgSBML_DOT__peg_._661 | -
Teichoic acid (glucose substituted) export | Prenol-45n teichoic acid-glucose substituted + Peptidoglycan polymer (n-1 subunits) → H+ + Undecaprenylphosphate + glycerol teichoic acid (n=45), linked, glucose substituted | cytosol | 3.6.3.40 | - | -
Teichoic acid (unsubstituted) export | Prenol-45n teichoic acid + Peptidoglycan polymer (n-1 subunits) → H+ + Undecaprenylphosphate + glycerol teichoic acid (n=45), linked, unsubstituted | cytosol | 3.6.3.40 | - | -
Teichoic acid (D-alanine substituted) export | Prenol-45n teichoic acid-alanine substituted + Peptidoglycan polymer (n-1 subunits) → H+ + Undecaprenylphosphate + glycerol teichoic acid (n=45), linked, D-ala substituted | cytosol | 3.6.3.40 | - | -
methionyl aminopeptidase | H2O + ala-L-Thr-L ⇌ L-Alanine + L-Threonine | cytosol | - | (47715__SBML_DOTgSBML_DOT__peg_._3734 or 47715__SBML_DOTgSBML_DOT__peg_._4168) or (47715__SBML_DOTgSBML_DOT__peg_._1113 or 47715__SBML_DOTgSBML_DOT__peg_._1647 or 47715__SBML_DOTgSBML_DOT__peg_._2405 or 47715__SBML_DOTgSBML_DOT__peg_._399) | -
aminopeptidase | H2O + Ala-Gln ⇌ L-Alanine + L-Glutamine | cytosol | 3.4.13.18 | (47715__SBML_DOTgSBML_DOT__peg_._3734 or 47715__SBML_DOTgSBML_DOT__peg_._4168) or (47715__SBML_DOTgSBML_DOT__peg_._1113 or 47715__SBML_DOTgSBML_DOT__peg_._1647 or 47715__SBML_DOTgSBML_DOT__peg_._2405 or 47715__SBML_DOTgSBML_DOT__peg_._399) | -
aminopeptidase | H2O + ala-L-asp-L ⇌ L-Alanine + L-Aspartate | cytosol | 3.4.13.18 | (47715__SBML_DOTgSBML_DOT__peg_._3734 or 47715__SBML_DOTgSBML_DOT__peg_._4168) or (47715__SBML_DOTgSBML_DOT__peg_._1113 or 47715__SBML_DOTgSBML_DOT__peg_._1647 or 47715__SBML_DOTgSBML_DOT__peg_._2405 or 47715__SBML_DOTgSBML_DOT__peg_._399) | -
aminopeptidase | H2O + Ala-His ⇌ L-Alanine + L-Histidine | cytosol | 3.4.13.18 | (47715__SBML_DOTgSBML_DOT__peg_._3734 or 47715__SBML_DOTgSBML_DOT__peg_._4168) or (47715__SBML_DOTgSBML_DOT__peg_._1113 or 47715__SBML_DOTgSBML_DOT__peg_._1647 or 47715__SBML_DOTgSBML_DOT__peg_._2405 or 47715__SBML_DOTgSBML_DOT__peg_._399) | -
methionyl aminopeptidase | H2O + H+ + met-L-ala-L ⇌ L-Alanine + L-Methionine | cytosol | - | (47715__SBML_DOTgSBML_DOT__peg_._3734 or 47715__SBML_DOTgSBML_DOT__peg_._4168) or (47715__SBML_DOTgSBML_DOT__peg_._1113 or 47715__SBML_DOTgSBML_DOT__peg_._1647 or 47715__SBML_DOTgSBML_DOT__peg_._2405 or 47715__SBML_DOTgSBML_DOT__peg_._399) | -
aminopeptidase | H2O + Gly-Met ⇌ Glycine + L-Methionine | cytosol | 3.4.13.18 | (47715__SBML_DOTgSBML_DOT__peg_._3734 or 47715__SBML_DOTgSBML_DOT__peg_._4168) or (47715__SBML_DOTgSBML_DOT__peg_._1113 or 47715__SBML_DOTgSBML_DOT__peg_._1647 or 47715__SBML_DOTgSBML_DOT__peg_._2405 or 47715__SBML_DOTgSBML_DOT__peg_._399) | -
Gly-Leu aminopeptidase | H2O + Gly-Leu ⇌ Glycine + L-Leucine | cytosol | 3.4.11.2 | (47715__SBML_DOTgSBML_DOT__peg_._3734 or 47715__SBML_DOTgSBML_DOT__peg_._4168) or (47715__SBML_DOTgSBML_DOT__peg_._1113 or 47715__SBML_DOTgSBML_DOT__peg_._1647 or 47715__SBML_DOTgSBML_DOT__peg_._2405 or 47715__SBML_DOTgSBML_DOT__peg_._399) | -
Glycodeoxycholate amidohydrolase | H2O + Glycodeoxycholate ⇌ Glycine + Deoxycholate | cytosol | 3.5.1.24 | 47715__SBML_DOTgSBML_DOT__peg_._4589 or 47715__SBML_DOTgSBML_DOT__peg_._6114 | -
methionyl aminopeptidase | H2O + gly-asn-L ⇌ Glycine + L-Asparagine | cytosol | - | (47715__SBML_DOTgSBML_DOT__peg_._3734 or 47715__SBML_DOTgSBML_DOT__peg_._4168) or (47715__SBML_DOTgSBML_DOT__peg_._1113 or 47715__SBML_DOTgSBML_DOT__peg_._1647 or 47715__SBML_DOTgSBML_DOT__peg_._2405 or 47715__SBML_DOTgSBML_DOT__peg_._399) | -
Taurodeoxycholate amidohydrolase | H2O + Taurodeoxycholate ⇌ Taurine + Deoxycholate | cytosol | 3.5.1.24 | 47715__SBML_DOTgSBML_DOT__peg_._4589 or 47715__SBML_DOTgSBML_DOT__peg_._6114 | -
N(alpha)-Benzyloxycarbonyl-L-leucine urethanehydrolase | H2O + H+ + N(alpha)-Benzyloxycarbonyl-L-leucine ⇌ CO2 + L-Leucine + Phenylcarbinol | cytosol | 3.5.1.64 | 47715__SBML_DOTgSBML_DOT__peg_._2908 or 47715__SBML_DOTgSBML_DOT__peg_._3460 | -
L-Histidinol:NAD+ oxidoreductase | H2O + 2 NAD + L-Histidinol ⇌ 2 NADH + 3 H+ + L-Histidine | cytosol | 1.1.1.23 | 47715__SBML_DOTgSBML_DOT__peg_._2795 or 47715__SBML_DOTgSBML_DOT__peg_._555 | -
thiazole phosphate synthesis | ATP + L-Tyrosine + L-Cysteine + 1-deoxy-D-xylulose5-phosphate → H2O + CO2 + PPi + AMP + L-Alanine + 2 H+ + 4-Methyl-5--2-phosphoethyl-thiazole + 4-Hydroxy-benzylalcohol | cytosol | - | 47715__SBML_DOTgSBML_DOT__peg_._4158 or 47715__SBML_DOTgSBML_DOT__peg_._5184 | -
O-Acylcarnitine acylhydrolase | H2O + O-Acylcarnitine ⇌ Carboxylic acid + H+ + Carnitine | cytosol | 3.1.1.28 | 47715__SBML_DOTgSBML_DOT__peg_._5126 or 47715__SBML_DOTgSBML_DOT__peg_._5145 | -
Acyl-CoA hydrolase | H2O + Acyl-CoA ⇌ CoA + Carboxylic acid + 2 H+ | cytosol | 3.1.2.18, 3.1.2.19, 3.1.2.20 | 47715__SBML_DOTgSBML_DOT__peg_._2263 or 47715__SBML_DOTgSBML_DOT__peg_._4089 | -
palmitoyl-lipoteichoic acid synthesis (n=24), linked, glucose substituted | 24 UDP-glucose + Palmitoyllipoteichoic acid (n=24), linked, unsubstituted ⇌ 24 UDP + Palmitoyllipoteichoic acid (n=24), linked, glucose substituted | cytosol | 2.4.1.52 | 47715__SBML_DOTgSBML_DOT__peg_._1116 or 47715__SBML_DOTgSBML_DOT__peg_._1117 or 47715__SBML_DOTgSBML_DOT__peg_._2707 or 47715__SBML_DOTgSBML_DOT__peg_._3476 or 47715__SBML_DOTgSBML_DOT__peg_._3477 or 47715__SBML_DOTgSBML_DOT__peg_._4511 or 47715__SBML_DOTgSBML_DOT__peg_._4512 or 47715__SBML_DOTgSBML_DOT__peg_._5501 or 47715__SBML_DOTgSBML_DOT__peg_._5502 or 47715__SBML_DOTgSBML_DOT__peg_._5733 or 47715__SBML_DOTgSBML_DOT__peg_._5734 | -
FACOAL160(ISO) | ATP + CoA + fa6 → PPi + AMP + fa6coa | cytosol | 6.2.1.3 | 47715__SBML_DOTgSBML_DOT__peg_._144 or 47715__SBML_DOTgSBML_DOT__peg_._545 | -
14-methyl-pentadecanoyl-ACP:[acyl-carrier-protein] transferase | CoA + 2 H+ + 14-methyl-pentadecanoyl-ACP ⇌ fa6coa + ACP | cytosol | 2.3.1.0 | 47715__SBML_DOTgSBML_DOT__peg_._3420 or 47715__SBML_DOTgSBML_DOT__peg_._3627 | -
[Acyl-carrier-protein] acetyltransferase | CoA + Myristoyl-ACP ⇌ Myristoyl-CoA + ACP | cytosol | - | 47715__SBML_DOTgSBML_DOT__peg_._3420 or 47715__SBML_DOTgSBML_DOT__peg_._3627 | -
stearyl-ACP:[acyl-carrier-protein] transferase | CoA + H+ + Octodecanoyl-ACP ⇌ strcoa + ACP | cytosol | 2.3.1.3 | 47715__SBML_DOTgSBML_DOT__peg_._3420 or 47715__SBML_DOTgSBML_DOT__peg_._3627 | -
13-methyl-tetra-decanoyl-ACP:[acyl-carrier-protein] transferase | CoA + 2 H+ + 13-methyl-tetra-decanoyl-ACP ⇌ fa3coa + ACP | cytosol | 2.3.1.0 | 47715__SBML_DOTgSBML_DOT__peg_._3420 or 47715__SBML_DOTgSBML_DOT__peg_._3627 | -
2-methylbutanoyl-CoA:[acyl-carrier-protein] transferase | 2-Methylbutyryl-CoA + ACP ⇌ CoA + H+ + 2-methylbutyryl-ACP | cytosol | 2.3.1.0 | 47715__SBML_DOTgSBML_DOT__peg_._3420 or 47715__SBML_DOTgSBML_DOT__peg_._3627 | -
4-methyl-3-oxo-hexanoyl-ACP:malonyl-[acyl-carrier-protein] C-acyltransferase (decarboxylating) | Malonyl-acyl-carrierprotein- + 2-methylbutyryl-ACP → CO2 + ACP + 4-methyl-3-oxo-hexanoyl-ACP | cytosol | 2.3.1.0 | (47715__SBML_DOTgSBML_DOT__peg_._3418 or 47715__SBML_DOTgSBML_DOT__peg_._3625 or 47715__SBML_DOTgSBML_DOT__peg_._4170) and (47715__SBML_DOTgSBML_DOT__peg_._3423 or 47715__SBML_DOTgSBML_DOT__peg_._3630) | -
2-methylpropionyl-CoA:[acyl-carrier-protein] transferase | Isobutyryl-CoA + ACP ⇌ CoA + H+ + isobutyryl-ACP | cytosol | 2.3.1.0 | 47715__SBML_DOTgSBML_DOT__peg_._3420 or 47715__SBML_DOTgSBML_DOT__peg_._3627 | -
2-methylpropionyl-ACP:malonyl-[acyl-carrier-protein] C-acyltransferase (decarboxylating) | Malonyl-acyl-carrierprotein- + isobutyryl-ACP → CO2 + ACP + 4-methyl-3-oxo-pentanoyl-ACP | cytosol | 2.3.1.0 | (47715__SBML_DOTgSBML_DOT__peg_._3418 or 47715__SBML_DOTgSBML_DOT__peg_._3625 or 47715__SBML_DOTgSBML_DOT__peg_._4170) and (47715__SBML_DOTgSBML_DOT__peg_._3423 or 47715__SBML_DOTgSBML_DOT__peg_._3630) | -
14-methyl-hexa-decanoyl-ACP:[acyl-carrier-protein] transferase | CoA + 2 H+ + 14-methyl-hexa-decanoyl-ACP ⇌ fa12coa + ACP | cytosol | 2.3.1.0 | 47715__SBML_DOTgSBML_DOT__peg_._3420 or 47715__SBML_DOTgSBML_DOT__peg_._3627 | -
anteisoheptadecanoyl-glycerol-3-phosphate O-acyltransferase | Glycerol-3-phosphate + fa12coa → CoA + 1-anteisoheptadecanoyl-sn-glycerol 3-phosphate | cytosol | 2.3.1.15 | - | -
anteisoheptadecanoyl-1-acylglycerol-3-phosphate O-acyltransferase | fa12coa + 1-anteisoheptadecanoyl-sn-glycerol 3-phosphate → CoA + H+ + 1,2-dianteisoheptadecanoyl-sn-glycerol 3-phosphate | cytosol | 2.3.1.51 | - | -
anteisoheptadecanoyl-Diacylglycerol kinase | ATP + 1,2-Dianteisoheptadecanoyl-sn-glycerol ⇌ ADP + 1,2-dianteisoheptadecanoyl-sn-glycerol 3-phosphate | cytosol | 2.7.1.107 | 47715__SBML_DOTgSBML_DOT__peg_._4855 or 47715__SBML_DOTgSBML_DOT__peg_._6157 | -
anteisoheptadecanoyl-phosphatidate cytidylyltransferase | CTP + 1,2-dianteisoheptadecanoyl-sn-glycerol 3-phosphate ⇌ PPi + H+ + CDP-1,2-dianteisoheptadecanoylglycerol | cytosol | 2.7.7.41 | 47715__SBML_DOTgSBML_DOT__peg_._1159 or 47715__SBML_DOTgSBML_DOT__peg_._5908 | -
anteisoheptadecanoyl-CDPdiacylglycerol:sn-glycerol-3-phosphate 3-phosphatidyltransferase | Glycerol-3-phosphate + CDP-1,2-dianteisoheptadecanoylglycerol ⇌ CMP + Dianteisoheptadecanoylphosphatidylglycerophosphate | cytosol | 2.7.8.5 | 47715__SBML_DOTgSBML_DOT__peg_._2598 or 47715__SBML_DOTgSBML_DOT__peg_._4413 | -
anteisoheptadecanoyl-Phosphatidylglycerophosphate phosphohydrolase | H2O + Dianteisoheptadecanoylphosphatidylglycerophosphate → Phosphate + H+ + Dianteisoheptadecanoylphosphatidylglycerol | cytosol | 3.1.3.27 | - | -
anteisoheptadecanoyl-cardiolipin synthase | 2 Dianteisoheptadecanoylphosphatidylglycerol → Glycerol + Anteisoheptadecanoylcardiolipin (B. subtilis) | cytosol | - | - | -
Glycerophosphodiester phosphodiesterase (Glycerophosphoglycerol) | H2O + Glycerophosphoglycerol ⇌ H+ + Glycerol-3-phosphate + Glycerol | cytosol | 3.1.4.46 | 47715__SBML_DOTgSBML_DOT__peg_._120 or 47715__SBML_DOTgSBML_DOT__peg_._1693 or 47715__SBML_DOTgSBML_DOT__peg_._3437 or 47715__SBML_DOTgSBML_DOT__peg_._5449 or 47715__SBML_DOTgSBML_DOT__peg_._6063 or 47715__SBML_DOTgSBML_DOT__peg_._6127 | -
isopentadecanoyl-CDPdiacylglycerol:sn-glycerol-3-phosphate 3-phosphatidyltransferase | Glycerol-3-phosphate + CDP-1,2-diisopentadecanoylglycerol ⇌ CMP + Diisopentadecanoylphosphatidylglycerophosphate | cytosol | 2.7.8.5 | 47715__SBML_DOTgSBML_DOT__peg_._2598 or 47715__SBML_DOTgSBML_DOT__peg_._4413 | -
anteisopentadecanoyl-CDPdiacylglycerol:sn-glycerol-3-phosphate 3-phosphatidyltransferase | Glycerol-3-phosphate + CDP-1,2-dianteisopentadecanoylglycerol ⇌ CMP + Dianteisopentadecanoylphosphatidylglycerophosphate | cytosol | 2.7.8.5 | 47715__SBML_DOTgSBML_DOT__peg_._2598 or 47715__SBML_DOTgSBML_DOT__peg_._4413 | -
Phosphatidylglycerol synthase (n-C16:0) | Glycerol-3-phosphate + CDP-1,2-dihexadecanoylglycerol ⇌ CMP + Phosphatidylglycerophosphate dihexadecanoyl | cytosol | 2.7.8.5 | 47715__SBML_DOTgSBML_DOT__peg_._2598 or 47715__SBML_DOTgSBML_DOT__peg_._4413 | -
Phosphatidylglycerol synthase (n-C18:1) | Glycerol-3-phosphate + CDP-1,2-dioctadec-11-enoylglycerol ⇌ CMP + Phosphatidylglycerophosphate dioctadec-11-enoyl | cytosol | 2.7.8.5 | 47715__SBML_DOTgSBML_DOT__peg_._2598 or 47715__SBML_DOTgSBML_DOT__peg_._4413 | -
isohexadecanoyl-CDPdiacylglycerol:sn-glycerol-3-phosphate 3-phosphatidyltransferase | Glycerol-3-phosphate + CDP-1,2-diisohexadecanoylglycerol ⇌ CMP + Diisohexadecanoylphosphatidylglycerophosphate | cytosol | 2.7.8.5 | 47715__SBML_DOTgSBML_DOT__peg_._2598 or 47715__SBML_DOTgSBML_DOT__peg_._4413 | -
glycerol-3-phosphate dehydrogenase (menaquinone-8) | Glycerol-3-phosphate + Menaquinone 8 → Glycerone-phosphate + Menaquinol 8 | cytosol | 1.1.99.5 | 47715__SBML_DOTgSBML_DOT__peg_._3307 or 47715__SBML_DOTgSBML_DOT__peg_._514 | -
Phosphatidylglycerol synthase (n-C18:0) | Glycerol-3-phosphate + CDP-1,2-dioctadecanoylglycerol ⇌ CMP + Phosphatidylglycerophosphate dioctadecanoyl | cytosol | 2.7.8.5 | 47715__SBML_DOTgSBML_DOT__peg_._2598 or 47715__SBML_DOTgSBML_DOT__peg_._4413 | -
Phosphatidylglycerol synthase (n-C14:1) | Glycerol-3-phosphate + CDP-1,2-ditetradec-7-enoylglycerol ⇌ CMP + Phosphatidylglycerophosphate ditetradec-7-enoyl | cytosol | 2.7.8.5 | 47715__SBML_DOTgSBML_DOT__peg_._2598 or 47715__SBML_DOTgSBML_DOT__peg_._4413 | -
Phosphatidylglycerol synthase (n-C14:0) | Glycerol-3-phosphate + CDP-1,2-ditetradecanoylglycerol ⇌ CMP + Phosphatidylglycerophosphate ditetradecanoyl | cytosol | 2.7.8.5 | 47715__SBML_DOTgSBML_DOT__peg_._2598 or 47715__SBML_DOTgSBML_DOT__peg_._4413 | -
isoheptadecanoyl-CDPdiacylglycerol:sn-glycerol-3-phosphate 3-phosphatidyltransferase | Glycerol-3-phosphate + CDP-1,2-diisoheptadecanoylglycerol ⇌ CMP + Diisoheptadecanoylphosphatidylglycerophosphate | cytosol | 2.7.8.5 | 47715__SBML_DOTgSBML_DOT__peg_._2598 or 47715__SBML_DOTgSBML_DOT__peg_._4413 | -
isoheptadecanoyl-Phosphatidylglycerophosphate phosphohydrolase | H2O + Diisoheptadecanoylphosphatidylglycerophosphate → Phosphate + H+ + Diisoheptadecanoylphosphatidylglycerol | cytosol | 3.1.3.27 | - | -
isoheptadecanoyl-cardiolipin synthase | 2 Diisoheptadecanoylphosphatidylglycerol → Glycerol + Isoheptadecanoylcardiolipin (B. subtilis) | cytosol | - | - | -
isotetradecanoyl-CDPdiacylglycerol:sn-glycerol-3-phosphate 3-phosphatidyltransferase | Glycerol-3-phosphate + CDP-1,2-diisotetradecanoylglycerol ⇌ CMP + Diisotetradecanoylphosphatidylglycerophosphate | cytosol | 2.7.8.5 | 47715__SBML_DOTgSBML_DOT__peg_._2598 or 47715__SBML_DOTgSBML_DOT__peg_._4413 | -
Phosphatidylglycerol synthase (n-C12:0) | Glycerol-3-phosphate + CDP-1,2-didodecanoylglycerol ⇌ CMP + Phosphatidylglycerophosphate didodecanoyl | cytosol | 2.7.8.5 | 47715__SBML_DOTgSBML_DOT__peg_._2598 or 47715__SBML_DOTgSBML_DOT__peg_._4413 | -
Phosphatidylglycerol synthase (n-C16:1) | Glycerol-3-phosphate + CDP-1,2-dihexadec-9-enoylglycerol ⇌ CMP + Phosphatidylglycerophosphate dihexadec-9-enoyl | cytosol | 2.7.8.5 | 47715__SBML_DOTgSBML_DOT__peg_._2598 or 47715__SBML_DOTgSBML_DOT__peg_._4413 | -
Lysophospholipase L2 (2-acylglycerophosphotidate, n-C18:0) | 2 H+ + Glycerol-3-phosphate + ocdca → H2O + 2-octadecanoyl-sn-glycerol 3-phosphate | cytosol | 3.1.1.5 | - | -
Phospholipase A1 (phosphatidate, n-C18:0) (periplasm) | H+ + ocdca + 2-octadecanoyl-sn-glycerol 3-phosphate → H2O + 1,2-dioctadecanoyl-sn-glycerol 3-phosphate | cytosol | 3.1.1.32 | - | -
CDP-diacylglycerol synthetase (n-C18:0) | CTP + 1,2-dioctadecanoyl-sn-glycerol 3-phosphate ⇌ PPi + H+ + CDP-1,2-dioctadecanoylglycerol | cytosol | 2.7.7.41 | 47715__SBML_DOTgSBML_DOT__peg_._1159 or 47715__SBML_DOTgSBML_DOT__peg_._5908 | -
diacylglycerol kinase (n-C18:0) | ATP + 1,2-Diacyl-sn-glycerol dioctadecanoyl ⇌ ADP + 1,2-dioctadecanoyl-sn-glycerol 3-phosphate | cytosol | 2.7.1.107 | 47715__SBML_DOTgSBML_DOT__peg_._4855 or 47715__SBML_DOTgSBML_DOT__peg_._6157 | -
isoheptadecanoyl-glycerol-3-phosphate O-acyltransferase | Glycerol-3-phosphate + fa11coa → CoA + 1-isoheptadecanoyl-sn-glycerol 3-phosphate | cytosol | 2.3.1.15 | - | -
isoheptadecanoyl-1-acylglycerol-3-phosphate O-acyltransferase | fa11coa + 1-isoheptadecanoyl-sn-glycerol 3-phosphate → CoA + H+ + 1,2-diisoheptadecanoyl-sn-glycerol 3-phosphate | cytosol | 2.3.1.51 | - | -
isoheptadecanoyl-Diacylglycerol kinase | ATP + 1,2-Diisoheptadecanoyl-sn-glycerol ⇌ ADP + 1,2-diisoheptadecanoyl-sn-glycerol 3-phosphate | cytosol | 2.7.1.107 | 47715__SBML_DOTgSBML_DOT__peg_._4855 or 47715__SBML_DOTgSBML_DOT__peg_._6157 | -
isoheptadecanoyl-phosphatidate cytidylyltransferase | CTP + 1,2-diisoheptadecanoyl-sn-glycerol 3-phosphate ⇌ PPi + H+ + CDP-1,2-diisoheptadecanoylglycerol | cytosol | 2.7.7.41 | 47715__SBML_DOTgSBML_DOT__peg_._1159 or 47715__SBML_DOTgSBML_DOT__peg_._5908 | -
isoheptadecanoyl-CDPdiacylglycerol-serine O-phosphatidyltransferase | L-Serine + CDP-1,2-diisoheptadecanoylglycerol → CMP + 2 H+ + Diisoheptadecanoylphosphatidylserine | cytosol | 2.7.8.8 | - | -
isoheptadecanoyl-phosphatidylserine decarboxylase | 2 H+ + Diisoheptadecanoylphosphatidylserine → CO2 + Diisoheptadecanoylphosphatidylethanolamine | cytosol | 4.1.1.65 | - | -
anteisoheptadecanoyl-CDPdiacylglycerol-serine O-phosphatidyltransferase | L-Serine + CDP-1,2-dianteisoheptadecanoylglycerol → CMP + 2 H+ + Dianteisoheptadecanoylphosphatidylserine | cytosol | 2.7.8.8 | - | -
anteisoheptadecanoyl-phosphatidylserine decarboxylase | 2 H+ + Dianteisoheptadecanoylphosphatidylserine → CO2 + Dianteisoheptadecanoylphosphatidylethanolamine | cytosol | 4.1.1.65 | - | -
12-methyl-tetra-decanoyl-ACP:[acyl-carrier-protein] transferase | CoA + 2 H+ + 12-methyl-tetra-decanoyl-ACP ⇌ fa4coa + ACP | cytosol | 2.3.1.0 | 47715__SBML_DOTgSBML_DOT__peg_._3420 or 47715__SBML_DOTgSBML_DOT__peg_._3627 | -
12-methyl-tridecanoyl-ACP:[acyl-carrier-protein] transferase | CoA + 2 H+ + 12-methyl-tridecanoyl-ACP ⇌ fa1coa + ACP | cytosol | 2.3.1.0 | 47715__SBML_DOTgSBML_DOT__peg_._3420 or 47715__SBML_DOTgSBML_DOT__peg_._3627 | -
15-methyl-hexa-decanoyl-ACP:[acyl-carrier-protein] transferase | CoA + 2 H+ + 15-methyl-hexa-decanoyl-ACP ⇌ fa11coa + ACP | cytosol | 2.3.1.0 | 47715__SBML_DOTgSBML_DOT__peg_._3420 or 47715__SBML_DOTgSBML_DOT__peg_._3627 | -
3-methylbutanoyl-CoA:[acyl-carrier-protein] transferase | Isovaleryl-CoA + ACP ⇌ CoA + H+ + isovaleryl-ACP | cytosol | 2.3.1.0 | 47715__SBML_DOTgSBML_DOT__peg_._3420 or 47715__SBML_DOTgSBML_DOT__peg_._3627 | -
3-methylbutanoyl-ACP:malonyl-[acyl-carrier-protein] C-acyltransferase (decarboxylating) | Malonyl-acyl-carrierprotein- + isovaleryl-ACP → CO2 + ACP + 5-methyl-3-oxo-hexanoyl-ACP | cytosol | 2.3.1.0 | (47715__SBML_DOTgSBML_DOT__peg_._3418 or 47715__SBML_DOTgSBML_DOT__peg_._3625 or 47715__SBML_DOTgSBML_DOT__peg_._4170) and (47715__SBML_DOTgSBML_DOT__peg_._3423 or 47715__SBML_DOTgSBML_DOT__peg_._3630) | -
5-methyl-3-oxo-hexanoyl-ACP:NADP+ oxidoreductase | NADPH + H+ + 5-methyl-3-oxo-hexanoyl-ACP → NADP + 5-methyl-3-hydroxy-hexanoyl-ACP | cytosol | 1.1.1.0 | - | -
5-methyl-3-hydroxy-hexanoyl-ACP hydro-lyase | 5-methyl-3-hydroxy-hexanoyl-ACP → H2O + 5-methyl-trans-hex-2-enoyl-ACP | cytosol | 4.2.1.0 | - | -
5-methyl-trans-hex-2-enoyl-ACP:NAD+ oxidoreductase (A-specific) | NADH + H+ + 5-methyl-trans-hex-2-enoyl-ACP → NAD + 5-methyl-hexanoyl-ACP | cytosol | 1.3.1.0 | - | -
5-methyl-hexanoyl-ACP:malonyl-[acyl-carrier-protein] C-acyltransferase (decarboxylating) | Malonyl-acyl-carrierprotein- + 5-methyl-hexanoyl-ACP → CO2 + ACP + 7-methyl-3-oxo-octanoyl-ACP | cytosol | 2.3.1.0 | (47715__SBML_DOTgSBML_DOT__peg_._3418 or 47715__SBML_DOTgSBML_DOT__peg_._3625 or 47715__SBML_DOTgSBML_DOT__peg_._4170) and (47715__SBML_DOTgSBML_DOT__peg_._3423 or 47715__SBML_DOTgSBML_DOT__peg_._3630) | -
7-methyl-3-oxo-octanoyl-ACP:NADP+ oxidoreductase | NADPH + H+ + 7-methyl-3-oxo-octanoyl-ACP → NADP + 7-methyl-3-hydroxy-octanoyl-ACP | cytosol | 1.1.1.0 | - | -
7-methyl-3-hydroxy-octanoyl-ACP hydro-lyase | 7-methyl-3-hydroxy-octanoyl-ACP → H2O + 7-methyl-trans-oct-2-enoyl-ACP | cytosol | 4.2.1.0 | - | -
7-methyl-trans-oct-2-enoyl-ACP:NAD+ oxidoreductase (A-specific) | NADH + H+ + 7-methyl-trans-oct-2-enoyl-ACP → NAD + 7-methyl-octanoyl-ACP | cytosol | 1.3.1.0 | - | -
7-methyl-octanoyl-ACP:malonyl-[acyl-carrier-protein] C-acyltransferase (decarboxylating) | Malonyl-acyl-carrierprotein- + 7-methyl-octanoyl-ACP → CO2 + ACP + 9-methyl-3-oxo-decanoyl-ACP | cytosol | 2.3.1.0 | (47715__SBML_DOTgSBML_DOT__peg_._3418 or 47715__SBML_DOTgSBML_DOT__peg_._3625 or 47715__SBML_DOTgSBML_DOT__peg_._4170) and (47715__SBML_DOTgSBML_DOT__peg_._3423 or 47715__SBML_DOTgSBML_DOT__peg_._3630) | -
9-methyl-3-oxo-decanoyl-ACP:NADP+ oxidoreductase | NADPH + H+ + 9-methyl-3-oxo-decanoyl-ACP → NADP + 9-methyl-3-hydroxy-decanoyl-ACP | cytosol | 1.1.1.0 | - | -
9-methyl-3-hydroxy-decanoyl-ACP hydro-lyase | 9-methyl-3-hydroxy-decanoyl-ACP → H2O + 9-methyl-trans-dec-2-enoyl-ACP | cytosol | 4.2.1.0 | - | -
9-methyl-trans-dec-2-enoyl-ACP:NAD+ oxidoreductase (A-specific) | NADH + H+ + 9-methyl-trans-dec-2-enoyl-ACP → NAD + 9-methyl-decanoyl-ACP | cytosol | 1.3.1.0 | - | -
9-methyl-decanoyl-ACP:malonyl-[acyl-carrier-protein] C-acyltransferase (decarboxylating) | Malonyl-acyl-carrierprotein- + 9-methyl-decanoyl-ACP → CO2 + ACP + 11-methyl-3-oxo-dodecanoyl-ACP | cytosol | 2.3.1.0 | (47715__SBML_DOTgSBML_DOT__peg_._3418 or 47715__SBML_DOTgSBML_DOT__peg_._3625 or 47715__SBML_DOTgSBML_DOT__peg_._4170) and (47715__SBML_DOTgSBML_DOT__peg_._3423 or 47715__SBML_DOTgSBML_DOT__peg_._3630) | -
11-methyl-3-oxo-dodecanoyl-ACP:NADP+ oxidoreductase | NADPH + H+ + 11-methyl-3-oxo-dodecanoyl-ACP → NADP + 11-methyl-3-hydroxy-dodecanoyl-ACP | cytosol | 1.1.1.0 | - | -
11-methyl-3-hydroxy-dodecanoyl-ACP hydro-lyase | 11-methyl-3-hydroxy-dodecanoyl-ACP → H2O + 11-methyl-trans-dodec-2-enoyl-ACP | cytosol | 4.2.1.0 | - | -
11-methyl-trans-dodec-2-enoyl-ACP:NAD+ oxidoreductase (A-specific) | NADH + H+ + 11-methyl-trans-dodec-2-enoyl-ACP → NAD + 11-methyl-dodecanoyl-ACP | cytosol | 1.3.1.0 | - | -
11-methyl-dodecanoyl-ACP:malonyl-[acyl-carrier-protein] C-acyltransferase (decarboxylating) | Malonyl-acyl-carrierprotein- + 11-methyl-dodecanoyl-ACP → CO2 + ACP + 13-methyl-3-oxo-tetra-decanoyl-ACP | cytosol | 2.3.1.0 | (47715__SBML_DOTgSBML_DOT__peg_._3418 or 47715__SBML_DOTgSBML_DOT__peg_._3625 or 47715__SBML_DOTgSBML_DOT__peg_._4170) and (47715__SBML_DOTgSBML_DOT__peg_._3423 or 47715__SBML_DOTgSBML_DOT__peg_._3630) | -
13-methyl-3-oxo-tetra-decanoyl-ACP:NADP+ oxidoreductase | NADPH + H+ + 13-methyl-3-oxo-tetra-decanoyl-ACP → NADP + 13-methyl-3-hydroxy-tetra-decanoyl-ACP | cytosol | 1.1.1.0 | - | -
13-methyl-3-hydroxy-tetra-decanoyl-ACP hydro-lyase | 13-methyl-3-hydroxy-tetra-decanoyl-ACP → H2O + 13-methyl-trans-tetra-dec-2-enoyl-ACP | cytosol | 4.2.1.0 | - | -
13-methyl-trans-tetra-dec-2-enoyl-ACP:NAD+ oxidoreductase (A-specific) | NADH + H+ + 13-methyl-trans-tetra-dec-2-enoyl-ACP → NAD + 13-methyl-tetra-decanoyl-ACP | cytosol | 1.3.1.0 | - | -
13-methyl-tetra-decanoyl-ACP:malonyl-[acyl-carrier-protein] C-acyltransferase (decarboxylating) | Malonyl-acyl-carrierprotein- + 13-methyl-tetra-decanoyl-ACP → CO2 + ACP + 15-methyl-3-oxo-hexa-decanoyl-ACP | cytosol | 2.3.1.0 | (47715__SBML_DOTgSBML_DOT__peg_._3418 or 47715__SBML_DOTgSBML_DOT__peg_._3625 or 47715__SBML_DOTgSBML_DOT__peg_._4170) and (47715__SBML_DOTgSBML_DOT__peg_._3423 or 47715__SBML_DOTgSBML_DOT__peg_._3630) | -